One subsystem of EMBL GEMs Bacillus mycoides ATCC 6462, a genome-scale metabolic model of Bacillus mycoides ATCC 6462: 4 reactions and 5 genes.
The model file names no subsystems; reactions are grouped by the subsystem or pathway that their identifiers have in BiGG, VMH, KEGG or MetaCyc, so a group may be only a fragment of its pathway.

reaction | equation | compartment | EC | gene rule | PMID
Glutamine synthetase | ATP + L-Glutamate + Ammonium → ADP + L-Glutamine + H+ + Phosphate | cytosol | 6.3.1.2 | glnA [WP_002014472_1] | -
Glutaminase | L-Glutamine + H2O → L-Glutamate + Ammonium | cytosol | 6.3.5.5 | WP_002029606.1 | -
Glutamate Decarboxylase | L-Glutamate + H+ → 4-Aminobutanoate + CO2 | cytosol | 4.1.1.15 | WP_003187721.1 | -
Glutamate dehydrogenase  NAD | L-Glutamate + H2O + Nicotinamide adenine dinucleotide → 2-Oxoglutarate + H+ + Nicotinamide adenine dinucleotide - reduced + Ammonium | cytosol | 1.4.1.4 | gudB [WP_000225168_1] or WP_003188223.1 | -

Genes: glnA, WP_003187721.1, gudB, WP_003188223.1, WP_002029606.1

Subsystem: Glutamate metabolism